AGORA2 Enterococcus faecalis HH22: Thiamine metabolism
Organism: Enterococcus faecalis HH22
9 reactions and 10 genes.

1. tRNA uracil 4-sulfurtransferase (THII)
   Adenylyl-[ThiS protein] + S-sulfanylcysteine-[IscS protein] + NADPH <=> AMP + HS-[IscS protein] + NADP+ + Thiocarboxy-[ThiS protein]  (cytosol)
   Genes: 491075.3.2036_15.peg

2. thiazole phosphate synthesis (THZPSN)
   ATP + L-cysteine + 1-deoxy-D-xylulose 5-phosphate + L-tyrosine => 4-Hydroxy-benzyl alcohol + 4-Methyl-5-(2-phosphoethyl)-thiazole + L-alanine + AMP + CO2 + H2O + H+ + Diphosphate  (cytosol)
   Genes: unknown genes and (UKU_RS16155 or UKU_RS17825) and unknown genes

3. thiamine-phosphate diphosphorylase (TMPPP), EC 2.5.1.3
   2-Methyl-4-amino-5-hydroxymethylpyrimidine diphosphate + 4-Methyl-5-(2-phosphoethyl)-thiazole + H+ => Diphosphate + Thiamin monophosphate  (cytosol)
   Genes: UKU_RS18785

4. Thiamine-phosphate diphosphorylase (TMPPP_1)
   2-Methyl-4-amino-5-hydroxymethylpyrimidine diphosphate + 4-Methyl-5-[2-(phosphonooxy)ethyl]-1,3-thiazole-2-carboxylate + 2 H+ <=> CO2 + Diphosphate + Thiamin monophosphate  (cytosol)
   Genes: 491075.3.1439_5.peg

5. Thiamin Pyrophosphokinase (Ec 2.7.6.2) (TMDPK)
   ATP + Thiamin => AMP + H+ + Thiamine diphosphate  (cytosol)
   Genes: UKU_RS06190

6. thiaminase (TMN), EC 3.5.99.2
   H2O + Thiamin => 4-Amino-5-hydroxymethyl-2-methylpyrimidine + 4-Methyl-5-(2-hydroxyethyl)-thiazole + H+  (cytosol)
   Genes: UKU_RS18740

7. hydroxymethylpyrimidine kinase (ATP) (HMPK1), EC 2.7.1.49
   4-Amino-5-hydroxymethyl-2-methylpyrimidine + ATP => 4-Amino-2-methyl-5-phosphomethylpyrimidine + ADP + H+  (cytosol)
   Genes: UKU_RS18780

8. phosphomethylpyrimidine kinase (PMPK), EC 2.7.4.7
   4-Amino-2-methyl-5-phosphomethylpyrimidine + ATP => 2-Methyl-4-amino-5-hydroxymethylpyrimidine diphosphate + ADP  (cytosol)
   Genes: 491075.3.1438_18.peg

9. hydroxyethylthiazole kinase (HETZK), EC 2.7.1.50
   4-Methyl-5-(2-hydroxyethyl)-thiazole + ATP => 4-Methyl-5-(2-phosphoethyl)-thiazole + ADP + H+  (cytosol)
   Genes: UKU_RS18790